# Microbial metabolism in diverse environments - Nitrospira sp. KM1 (part 2 of 2)
KEGG pathway nif01120
Organism: Nitrospira sp. KM1 (Prokaryotes > Bacteria > Nitrospirota > Nitrospira)
The steps and any description are KEGG's general ones. This genome's genes are matched to them by orthology.
Only part of this genome's gene assignments is listed here.

Further reactions:
  3-Sulfopyruvate <=> Sulfoacetaldehyde. 3-Sulfopyruvate <=> Sulfoacetaldehyde + CO2 (R05774, EC 4.1.1.79). Catalysed by sulfopyruvate decarboxylase subunit alpha: comD (W02_29490); sulfopyruvate decarboxylase subunit beta: comE (W02_29500).
  Nitrite <=> Nitric oxide. Nitric oxide + H2O + Ferricytochrome c <=> Nitrite + Ferrocytochrome c + H+ (R00783, EC 1.7.2.1). Catalysed by nitrite reductase (NO-forming): W02_02190, W02_11410, W02_21940.
  Nitrite <=> Nitric oxide. Nitric oxide + H2O + Oxidized azurin <=> Nitrite + Reduced azurin + H+ (R00785, EC 1.7.2.1). Catalysed by nitrite reductase (NO-forming): W02_02190, W02_11410, W02_21940.
  Nitrate <=> Nitrite. Nitrate + Hydroquinone <=> Nitrite + Quinone + H2O (R09497, EC 1.7.5.1). Catalysed by nitrate reductase / nitrite oxidoreductase, alpha subunit: W02_21980, W02_23210; nitrate reductase / nitrite oxidoreductase, beta subunit: W02_21970, W02_23220.
  Acetaldehyde <=> Acetate. Acetaldehyde + NAD+ + H2O <=> Acetate + NADH + H+ (R00710, EC 1.2.1.3). Catalysed by alcohol / (R,R)-butanediol / aldehyde dehydrogenase: W02_20620.
  Glycolate <=> Glyoxylate. Glycolate + NAD+ <=> Glyoxylate + NADH + H+ (R00717, EC 1.1.1.26). Catalysed by glyoxylate reductase: tiaE.
  Pyruvate <=> Phosphoenolpyruvate. ATP + Pyruvate <=> ADP + Phosphoenolpyruvate (R00200, EC 2.7.1.40). Catalysed by pyruvate kinase: pykA (W02_34170).
  Phosphoenolpyruvate <=> 3-Phosphonopyruvate (R00661, EC 5.4.2.9). Catalysed by phosphoenolpyruvate phosphomutase: pepM (W02_05720).
  Pyruvate <=> Acetyl-CoA. Pyruvate + CoA + NAD+ <=> Acetyl-CoA + CO2 + NADH + H+ (R00209, EC 1.2.1.104). Catalysed by pyruvate dehydrogenase E1 component: pdhA (W02_35580); dihydrolipoyl dehydrogenase: lpd (W02_35560); pyruvate dehydrogenase E2 component (dihydrolipoyllysine-residue acetyltransferase): aceF (W02_35570).
  (S)-3-Hydroxybutanoyl-CoA <=> Acetoacetyl-CoA. (S)-3-Hydroxybutanoyl-CoA + NADP+ <=> Acetoacetyl-CoA + NADPH + H+ (R01976, EC 1.1.1.157). Catalysed by 3-hydroxybutyryl-CoA dehydrogenase: mmgB.
  L-Glutamate <=> L-Glutamine. 2 L-Glutamate + 2 Oxidized ferredoxin <=> L-Glutamine + 2-Oxoglutarate + 2 Reduced ferredoxin + 2 H+ (R00021, EC 1.4.7.1). Catalysed by glutamate synthase (ferredoxin): gltB (W02_15760).
  L-Glutamate <=> L-Glutamine. 2 L-Glutamate + NADP+ <=> L-Glutamine + 2-Oxoglutarate + NADPH + H+ (R00114, EC 1.4.1.13). Catalysed by glutamate synthase (NADPH) small chain: gltD.
  L-Glutamate <=> 2-Oxoglutarate. L-Glutamate + NAD+ + H2O <=> 2-Oxoglutarate + Ammonia + NADH + H+ (R00243, EC 1.4.1.3). Catalysed by glutamate dehydrogenase (NAD(P)+): gdhA.
  2-Oxoglutarate <=> Succinyl-CoA. 2-Oxoglutarate + CoA + NAD+ <=> Succinyl-CoA + CO2 + NADH + H+ (R08549, EC 1.2.1.105). Catalysed by dihydrolipoyl dehydrogenase: lpd.
  L-Glutamate <=> L-Glutamyl-tRNA(Glu). tRNA(Glu) + L-Glutamate + ATP <=> L-Glutamyl-tRNA(Glu) + Diphosphate + AMP (R05578, EC 6.1.1.17). Catalysed by glutamyl-tRNA synthetase: gltX (W02_20030).
  L-Glutamyl-tRNA(Glu) <=> (S)-4-Amino-5-oxopentanoate. L-Glutamyl-tRNA(Glu) + NADPH + H+ <=> (S)-4-Amino-5-oxopentanoate + tRNA(Glu) + NADP+ (R04109, EC 1.2.1.70). Catalysed by glutamyl-tRNA reductase: hemA (W02_08160).
  (S)-4-Amino-5-oxopentanoate <=> 5-Aminolevulinate. 5-Aminolevulinate <=> (S)-4-Amino-5-oxopentanoate (R02272, EC 5.4.3.8). Catalysed by glutamate-1-semialdehyde 2,1-aminomutase: hemL (W02_22790).
  5-Aminolevulinate <=> Porphobilinogen. 2 5-Aminolevulinate <=> Porphobilinogen + 2 H2O (R00036, EC 4.2.1.24). Catalysed by porphobilinogen synthase: hemB (W02_08110).
  Porphobilinogen <=> Hydroxymethylbilane. 4 Porphobilinogen + H2O <=> Hydroxymethylbilane + 4 Ammonia (R00084, EC 2.5.1.61). Catalysed by hydroxymethylbilane synthase: hemC (W02_08140).
  Hydroxymethylbilane <=> Uroporphyrinogen III. Hydroxymethylbilane <=> Uroporphyrinogen III + H2O (R03165, EC 4.2.1.75). Catalysed by uroporphyrinogen III methyltransferase / synthase: hemD (W02_08130).
  Uroporphyrinogen III <=> Precorrin 2. 2 S-Adenosyl-L-methionine + Uroporphyrinogen III <=> 2 S-Adenosyl-L-homocysteine + Precorrin 2 (R03194, EC 2.1.1.107). Catalysed by uroporphyrinogen III methyltransferase / synthase: hemD.
  3-Phospho-D-glycerate <=> 3-Phosphonooxypyruvate. 3-Phospho-D-glycerate + NAD+ <=> 3-Phosphonooxypyruvate + NADH + H+ (R01513, EC 1.1.1.95). Catalysed by D-3-phosphoglycerate dehydrogenase / 2-oxoglutarate reductase: serA (W02_16270).
  D-Fructose 6-phosphate <=> D-Erythrose 4-phosphate. D-Fructose 6-phosphate + Orthophosphate <=> Acetyl phosphate + D-Erythrose 4-phosphate + H2O (R00761, EC 4.1.2.22). Catalysed by xylulose-5-phosphate/fructose-6-phosphate phosphoketolase: xfp (W02_10990).
  D-Ribose 5-phosphate <=> 5-Phospho-alpha-D-ribose 1-diphosphate. ATP + D-Ribose 5-phosphate <=> AMP + 5-Phospho-alpha-D-ribose 1-diphosphate (R01049, EC 2.7.6.1). Catalysed by ribose-phosphate pyrophosphokinase: prsA (W02_29890).
  D-Lysine <=> 6-Amino-2-oxohexanoate. D-Lysine + 2-Oxo acid <=> 6-Amino-2-oxohexanoate + D-Amino acid (R02851, EC 2.6.1.21). Catalysed by D-alanine transaminase: dat (W02_21520).
  L-Serine <=> O-Acetyl-L-serine. L-Serine + Acetyl-CoA <=> O-Acetyl-L-serine + CoA (R00586, EC 2.3.1.30). Catalysed by serine O-acetyltransferase: W02_01380, cysE (W02_13260).
  Hydrogen sulfide + O-Acetyl-L-serine <=> Acetate + L-Cysteine. O-Acetyl-L-serine + Hydrogen sulfide <=> L-Cysteine + Acetate (R00897, EC 2.5.1.47). Catalysed by cysteine synthase: W02_01420, cysK (W02_04270), cysK (W02_40880).
  L-Serine <=> 5,10-Methylenetetrahydromethanopterin. L-Serine + 5,6,7,8-Tetrahydromethanopterin <=> 5,10-Methylenetetrahydromethanopterin + Glycine + H2O (R09099, EC 2.1.2.1). Catalysed by glycine hydroxymethyltransferase: glyA.
  2-Phospho-D-glycerate <=> 3-Phospho-D-glycerate (R01518, EC 5.4.2.11). Catalysed by 2,3-bisphosphoglycerate-dependent phosphoglycerate mutase: gpmA (W02_27640).
  alpha-D-Glucose 6-phosphate <=> beta-D-Fructose 6-phosphate (R02740, EC 5.3.1.9). Catalysed by glucose-6-phosphate isomerase: pgi.
  Homogentisate <=> 4-Maleylacetoacetate. Homogentisate + Oxygen <=> 4-Maleylacetoacetate (R02519, EC 1.13.11.5). Catalysed by homogentisate 1,2-dioxygenase: W02_04760.
  2,3-Dihydroxytoluene <=> 2-Hydroxy-6-keto-2,4-heptadienoate. 2,3-Dihydroxytoluene + Oxygen <=> 2-Hydroxy-6-keto-2,4-heptadienoate (R04089, EC 1.13.11.2). Catalysed by catechol 2,3-dioxygenase: W02_24010.
  D-Gluconic acid <=> 6-Phospho-D-gluconate. ATP + D-Gluconic acid <=> ADP + 6-Phospho-D-gluconate (R01737, EC 2.7.1.12). Catalysed by gluconokinase: gntK (W02_17490).
  L-Aspartate 4-semialdehyde <=> (2S,4S)-4-Hydroxy-2,3,4,5-tetrahydrodipicolinate. L-Aspartate 4-semialdehyde + Pyruvate <=> (2S,4S)-4-Hydroxy-2,3,4,5-tetrahydrodipicolinate + H2O (R10147, EC 4.3.3.7). Catalysed by 4-hydroxy-tetrahydrodipicolinate synthase: dapA (W02_27730).
  3-Oxopimeloyl-CoA <=> Glutaryl-CoA. 3-Oxopimeloyl-CoA + CoA <=> Glutaryl-CoA + Acetyl-CoA (R05586, EC 2.3.1.16). Catalysed by acetyl-CoA acyltransferase: W02_40990.
  Urea <=> HCO3- + Ammonia. Urea + 2 H2O <=> HCO3- + 2 Ammonia (R13420, EC 3.5.1.5). Catalysed by urease subunit alpha: ureC (W02_39210); urease subunit beta: ureB (W02_39200); urease subunit gamma: ureA (W02_39190).
  Ammonia <=> L-Glutamine. ATP + L-Glutamate + Ammonia <=> ADP + Orthophosphate + L-Glutamine (R00253, EC 6.3.1.2). Catalysed by glutamine synthetase: glnA (W02_39300).
  Sulfate <=> Adenylyl sulfate. ADP + Sulfate <=> Orthophosphate + Adenylyl sulfate (R00530, EC 2.7.7.5). Catalysed by sulfate adenylyltransferase (ADP) / ATP adenylyltransferase: W02_00640.
  D-Glucose 1-phosphate <=> UDP-glucose. UTP + D-Glucose 1-phosphate <=> Diphosphate + UDP-glucose (R00289, EC 2.7.7.9). Catalysed by UTP--glucose-1-phosphate uridylyltransferase: galU (W02_13990).
  UDP-glucose <=> UDP-glucuronate. UDP-glucose + H2O + 2 NAD+ <=> UDP-glucuronate + 2 NADH + 2 H+ (R00286, EC 1.1.1.22). Catalysed by UDPglucose 6-dehydrogenase: udg (W02_21600).
  O-Phospho-L-serine <=> L-Serine. O-Phospho-L-serine + H2O <=> L-Serine + Orthophosphate (R00582, EC 3.1.3.3). Catalysed by phosphoserine / homoserine phosphotransferase: thrH (W02_20940).
  Ethanol <=> Acetaldehyde. Ethanol + NADP+ <=> Acetaldehyde + NADPH + H+ (R00746, EC 1.1.1.2). Catalysed by alcohol dehydrogenase (NADP+): adhC (W02_09420).
  Ethanol <=> Acetaldehyde. Ethanol + NAD+ <=> Acetaldehyde + NADH + H+ (R00754, EC 1.1.1.1). Catalysed by alcohol dehydrogenase, propanol-preferring: adh (W02_22020); alcohol / (R,R)-butanediol / aldehyde dehydrogenase: W02_20620.
  D-Fructose 1-phosphate <=> Glycerone phosphate. D-Fructose 1-phosphate <=> Glycerone phosphate + D-Glyceraldehyde (R02568, EC 4.1.2.13). Catalysed by fructose-bisphosphate aldolase, class I: fbaB.
  D-Glucono-1,5-lactone <=> D-Gluconic acid. D-Glucono-1,5-lactone + H2O <=> D-Gluconic acid (R01519, EC 3.1.1.17). Catalysed by gluconolactonase: W02_17420.
  beta-D-Glucose <=> beta-D-Glucose 6-phosphate. ATP + beta-D-Glucose <=> ADP + beta-D-Glucose 6-phosphate (R01600, EC 2.7.1.2). Catalysed by glucokinase: glk (W02_26130).
  alpha-D-Glucose <=> alpha-D-Glucose 6-phosphate. ATP + alpha-D-Glucose <=> ADP + alpha-D-Glucose 6-phosphate (R01786, EC 2.7.1.2). Catalysed by glucokinase: glk.
  D-Glucose 1-phosphate <=> alpha-D-Glucose 6-phosphate (R00959, EC 5.4.2.2). Catalysed by phosphoglucomutase: pgm (W02_06420); phosphomannomutase / phosphoglucomutase: manB_pgm (W02_13340).
  Benzoyl phosphate <=> Benzoate. Benzoyl phosphate + H2O <=> Benzoate + Orthophosphate (R01421, EC 3.6.1.7). Catalysed by acylphosphatase: W02_35320.
  L-Homoserine <=> O-Phospho-L-homoserine. ATP + L-Homoserine <=> ADP + O-Phospho-L-homoserine (R01771, EC 2.7.1.39). Catalysed by phosphoserine / homoserine phosphotransferase: thrH.
  O-Phospho-L-homoserine <=> L-Threonine. O-Phospho-L-homoserine + H2O <=> L-Threonine + Orthophosphate (R01466, EC 4.2.3.1). Catalysed by threonine synthase: thrC (W02_04250), thrC (W02_21330).
  L-Threonine <=> Glycine. L-Threonine <=> Glycine + Acetaldehyde (R00751, EC 4.1.2.48). Catalysed by threonine aldolase: ltaA (W02_09900).
  L-Homoserine <=> L-Aspartate 4-semialdehyde. L-Homoserine + NAD+ <=> L-Aspartate 4-semialdehyde + NADH + H+ (R01773, EC 1.1.1.3). Catalysed by homoserine dehydrogenase: hom (W02_21340).
  L-Homoserine <=> L-Aspartate 4-semialdehyde. L-Homoserine + NADP+ <=> L-Aspartate 4-semialdehyde + NADPH + H+ (R01775, EC 1.1.1.3). Catalysed by homoserine dehydrogenase: hom.
  epsilon-Caprolactone <=> 6-Hydroxyhexanoic acid. epsilon-Caprolactone + H2O <=> 6-Hydroxyhexanoic acid (R03751, EC 3.1.1.17). Catalysed by gluconolactonase: W02_17420.
  LL-2,6-Diaminoheptanedioate <=> meso-2,6-Diaminoheptanedioate (R02735, EC 5.1.1.7). Catalysed by diaminopimelate epimerase: dapF (W02_28770).
  meso-2,6-Diaminoheptanedioate <=> L-Lysine. meso-2,6-Diaminoheptanedioate <=> L-Lysine + CO2 (R00451, EC 4.1.1.20). Catalysed by diaminopimelate decarboxylase: lysA (W02_27720).
  3-Hydroxy-3-(4-methylpent-3-en-1-yl)glutaryl-CoA <=> 7-Methyl-3-oxo-6-octenoyl-CoA. 3-Hydroxy-3-(4-methylpent-3-en-1-yl)glutaryl-CoA <=> 7-Methyl-3-oxo-6-octenoyl-CoA + Acetate (R08090, EC 4.1.3.4). Catalysed by hydroxymethylglutaryl-CoA lyase: Hmgcll (W02_04890).
  7-Methyl-3-oxo-6-octenoyl-CoA <=> 5-Methylhex-4-enoyl-CoA + Acetyl-CoA. 7-Methyl-3-oxo-6-octenoyl-CoA + CoA <=> 5-Methylhex-4-enoyl-CoA + Acetyl-CoA (R08091, EC 2.3.1.16). Catalysed by acetyl-CoA acyltransferase: W02_40990.
  5-Methyl-3-oxo-4-hexenoyl-CoA <=> 3-Methylcrotonyl-CoA. 5-Methyl-3-oxo-4-hexenoyl-CoA + CoA <=> 3-Methylcrotonyl-CoA + Acetyl-CoA (R08095, EC 2.3.1.16). Catalysed by acetyl-CoA acyltransferase: W02_40990.
  2-Aminoethylphosphonate <=> Phosphonoacetaldehyde. 2-Aminoethylphosphonate + Pyruvate <=> Phosphonoacetaldehyde + L-Alanine (R04152, EC 2.6.1.37). Catalysed by 2-aminoethylphosphonate-pyruvate transaminase: phnW (W02_29510).
  2,3,4,5-Tetrahydrodipicolinate <=> (2S,4S)-4-Hydroxy-2,3,4,5-tetrahydrodipicolinate. 2,3,4,5-Tetrahydrodipicolinate + NAD+ + H2O <=> (2S,4S)-4-Hydroxy-2,3,4,5-tetrahydrodipicolinate + NADH + H+ (R04198, EC 1.17.1.8). Catalysed by 4-hydroxy-tetrahydrodipicolinate reductase: dapB (W02_27740).
  2,3,4,5-Tetrahydrodipicolinate <=> (2S,4S)-4-Hydroxy-2,3,4,5-tetrahydrodipicolinate. 2,3,4,5-Tetrahydrodipicolinate + NADP+ + H2O <=> (2S,4S)-4-Hydroxy-2,3,4,5-tetrahydrodipicolinate + NADPH + H+ (R04199, EC 1.17.1.8). Catalysed by 4-hydroxy-tetrahydrodipicolinate reductase: dapB.
  Protoanemonin <=> cis-Acetylacrylate. Protoanemonin + H2O <=> cis-Acetylacrylate (R05510, EC 3.1.1.45). Catalysed by carboxymethylenebutenolidase: W02_21720.
  N-Succinyl-LL-2,6-diaminoheptanedioate <=> N-Succinyl-2-L-amino-6-oxoheptanedioate. N-Succinyl-LL-2,6-diaminoheptanedioate + 2-Oxoglutarate <=> N-Succinyl-2-L-amino-6-oxoheptanedioate + L-Glutamate (R04475, EC 2.6.1.17). Catalysed by acetylornithine/N-succinyldiaminopimelate aminotransferase: argD (W02_27670).
  cis-4-Carboxymethylenebut-2-en-4-olide <=> 2-Maleylacetate. cis-4-Carboxymethylenebut-2-en-4-olide + H2O <=> 2-Maleylacetate (R03893, EC 3.1.1.45). Catalysed by carboxymethylenebutenolidase: W02_21720.
  3-Sulfocatechol <=> 2-Hydroxymuconate. 3-Sulfocatechol + Oxygen + H2O <=> 2-Hydroxymuconate + Sulfite (R07795, EC 1.13.11.2). Catalysed by catechol 2,3-dioxygenase: W02_24010.
  trans-3-Chloro-2-propene-1-ol <=> trans-3-Chloroallyl aldehyde. trans-3-Chloro-2-propene-1-ol + NAD+ <=> trans-3-Chloroallyl aldehyde + NADH + H+ (R05233, EC 1.1.1.1). Catalysed by alcohol dehydrogenase, propanol-preferring: adh.
  cis-3-Chloro-2-propene-1-ol <=> cis-3-Chloroallyl aldehyde. cis-3-Chloro-2-propene-1-ol + NAD+ <=> cis-3-Chloroallyl aldehyde + NADH + H+ (R05234, EC 1.1.1.1). Catalysed by alcohol dehydrogenase, propanol-preferring: adh.
  3-Vinylcatechol <=> 2-Hydroxy-6-oxoocta-2,4,7-trienoate. 3-Vinylcatechol + Oxygen <=> 2-Hydroxy-6-oxoocta-2,4,7-trienoate (R05404, EC 1.13.11.2). Catalysed by catechol 2,3-dioxygenase: W02_24010.
  Benzoylacetyl-CoA <=> Benzoyl-CoA. Benzoylacetyl-CoA + CoA <=> Benzoyl-CoA + Acetyl-CoA (R05506, EC 2.3.1.16). Catalysed by acetyl-CoA acyltransferase: W02_40990.
  4-Chlorocatechol <=> 5-Chloro-2-hydroxymuconic semialdehyde. 4-Chlorocatechol + Oxygen <=> 5-Chloro-2-hydroxymuconic semialdehyde (R05406, EC 1.13.11.2). Catalysed by catechol 2,3-dioxygenase: W02_24010.
  cis-2-Chloro-4-carboxymethylenebut-2-en-1,4-olide <=> 2-Chloromaleylacetate. cis-2-Chloro-4-carboxymethylenebut-2-en-1,4-olide + H2O <=> 2-Chloromaleylacetate (R05511, EC 3.1.1.45). Catalysed by carboxymethylenebutenolidase: W02_21720.
  trans-4-Carboxymethylenebut-2-en-4-olide <=> 2-Maleylacetate. trans-4-Carboxymethylenebut-2-en-4-olide + H2O <=> 2-Maleylacetate (R06838, EC 3.1.1.45). Catalysed by carboxymethylenebutenolidase: W02_21720.
  2,5-Dichloro-carboxymethylenebut-2-en-4-olide <=> 2,5-Dichloro-4-oxohex-2-enedioate. 2,5-Dichloro-carboxymethylenebut-2-en-4-olide + H2O <=> 2,5-Dichloro-4-oxohex-2-enedioate (R06835, EC 3.1.1.45). Catalysed by carboxymethylenebutenolidase: W02_21720.
  1-Hydroxymethylnaphthalene <=> 1-Naphthaldehyde. 1-Hydroxymethylnaphthalene + NAD+ <=> 1-Naphthaldehyde + NADH + H+ (R06917, EC 1.1.1.1). Catalysed by alcohol dehydrogenase, propanol-preferring: adh.
  (2-Naphthyl)methanol <=> 2-Naphthaldehyde. (2-Naphthyl)methanol + NAD+ <=> 2-Naphthaldehyde + NADH + H+ (R06927, EC 1.1.1.1). Catalysed by alcohol dehydrogenase, propanol-preferring: adh.
  2,4-Diamino-6-nitrotoluene <=> 2,4-Diamino-6-hydroxylaminotoluene (R08034, EC 1.2.7.1). Catalysed by pyruvate ferredoxin oxidoreductase alpha subunit: forA, porA; pyruvate ferredoxin oxidoreductase beta subunit: forB, porB; pyruvate ferredoxin oxidoreductase delta subunit: porE; pyruvate ferredoxin oxidoreductase gamma subunit: forC, porC.
  5-Fluoromuconolactone <=> 2-Maleylacetate. 5-Fluoromuconolactone + H2O <=> 2-Maleylacetate + Hydrofluoric acid (R08120, EC 3.1.1.45). Catalysed by carboxymethylenebutenolidase: W02_21720.
  4-Fluoromuconolactone <=> 2-Maleylacetate. 4-Fluoromuconolactone + H2O <=> 2-Maleylacetate + Hydrofluoric acid (R08121, EC 3.1.1.45). Catalysed by carboxymethylenebutenolidase: W02_21720.
  2,3,5-Trichlorodienelactone <=> 2,3,5-Trichloromaleylacetate. 2,3,5-Trichlorodienelactone + H2O <=> 2,3,5-Trichloromaleylacetate (R09136, EC 3.1.1.45). Catalysed by carboxymethylenebutenolidase: W02_21720.
  3-Chloro-2-methyldienelactone <=> 3-Chloro-2-methylmaleylacetate. 3-Chloro-2-methyldienelactone + H2O <=> 3-Chloro-2-methylmaleylacetate (R09220, EC 3.1.1.45). Catalysed by carboxymethylenebutenolidase: W02_21720.
  2-Chloro-5-methyl-cis-dienelactone <=> 2-Chloro-5-methylmaleylacetate. 2-Chloro-5-methyl-cis-dienelactone + H2O <=> 2-Chloro-5-methylmaleylacetate (R09222, EC 3.1.1.45). Catalysed by carboxymethylenebutenolidase: W02_21720.
  3,24-Dioxocholest-4-en-26-oyl-CoA <=> 3-Oxochol-4-en-24-oyl-CoA. 3,24-Dioxocholest-4-en-26-oyl-CoA + CoA <=> 3-Oxochol-4-en-24-oyl-CoA + Propanoyl-CoA (R13467, EC 2.3.1.16). Catalysed by acetyl-CoA acyltransferase: W02_40990.
  3,22-Dioxochol-4-en-24-oyl-CoA <=> 3-Oxopregnene-20-carboxyl-CoA. 3,22-Dioxochol-4-en-24-oyl-CoA + CoA <=> 3-Oxopregnene-20-carboxyl-CoA + Acetyl-CoA (R13471, EC 2.3.1.16). Catalysed by acetyl-CoA acyltransferase: W02_40990.
  3-[(3aS,4S,5R,7aS)-5-Hydroxy-7a-methyl-1-oxooctahydro-1H-inden-4-yl]-3-oxopropanoyl-CoA <=> (3aS,4S,5R,7aS)-5-Hydroxy-7a-methyl-1-oxooctahydro-1H-indene-4-carboxyl-CoA + Acetyl-CoA. 3-[(3aS,4S,5R,7aS)-5-Hydroxy-7a-methyl-1-oxooctahydro-1H-inden-4-yl]-3-oxopropanoyl-CoA + CoA <=> (3aS,4S,5R,7aS)-5-Hydroxy-7a-methyl-1-oxooctahydro-1H-indene-4-carboxyl-CoA + Acetyl-CoA (R13479, EC 2.3.1.16). Catalysed by acetyl-CoA acyltransferase: W02_40990.
  9-Carboxy-6-methyl-3,7-dioxononanoyl-CoA <=> 7-Carboxy-4-methyl-5-oxoheptanoyl-CoA. 9-Carboxy-6-methyl-3,7-dioxononanoyl-CoA + CoA <=> 7-Carboxy-4-methyl-5-oxoheptanoyl-CoA + Acetyl-CoA (R13483, EC 2.3.1.16). Catalysed by acetyl-CoA acyltransferase: W02_40990.

Other genes on the map:
  fdx (W02_18080): ferredoxin, 2Fe-2S [K04755]
  fdxB (W02_20050): ferredoxin, 2Fe-2S [K04755]

Modules complete in this genome:
  Pentose phosphate pathway, non-oxidative phase, fructose-6P => ribose-5P (M00007)
  Assimilatory sulfate reduction, sulfate => H2S (M00176)
  CAM (Crassulacean acid metabolism), light (M00169)
  Methylcitrate cycle (M00982)

Related pathways:
  Glycolysis / Gluconeogenesis; Citrate cycle (TCA cycle); Pentose phosphate pathway; Fructose and mannose metabolism; Ascorbate and aldarate metabolism; Purine metabolism; Glycine, serine and threonine metabolism; Lysine biosynthesis; Lysine degradation; Tyrosine metabolism; Phenylalanine metabolism; Chlorocyclohexane and chlorobenzene degradation; Benzoate degradation; Fluorobenzoate degradation; Phosphonate and phosphinate metabolism; Inositol phosphate metabolism; Pyruvate metabolism; Xylene degradation; Toluene degradation; Chloroalkane and chloroalkene degradation; Naphthalene degradation; Glyoxylate and dicarboxylate metabolism; Styrene degradation; Methane metabolism; Carbon fixation by Calvin cycle; Other carbon fixation pathways; Vitamin B6 metabolism; Nicotinate and nicotinamide metabolism; Nitrogen metabolism; Sulfur metabolism
